Cofactor and Prosthetic Group Biosynthesis in Achromobacter xylosoxidans (part 1 of 2)
Subsystem of Achromobacter xylosoxidans GCA_027529815.1 (cristalzucsd/Achromobacter_xylosoxidans), a genome-scale metabolic model of Achromobacter xylosoxidans. It holds 189 reactions and 156 genes.
The model file names no subsystems; reactions are grouped by the subsystem or pathway that their identifiers have in BiGG, VMH, KEGG or MetaCyc, so a group may be only a fragment of its pathway.

1. 3,4-Dihydroxy-2-butanone-4-phosphate synthase (DB4PS), EC 4.1.99.12
   D-Ribulose 5-phosphate => H+ + 3,4-dihydroxy-2-butanone 4-phosphate + Formate  (cytoplasm)
   Genes: G_MCZ8401947__46__1 or G_MCZ8405543__46__1
   KEGG R07281; MetaNetX MNXR97178

2. Riboflavin synthase (RBFSa), EC 2.5.1.9, 2.5.1.78
   4-(1-D-Ribitylamino)-5-aminouracil + 3,4-dihydroxy-2-butanone 4-phosphate => 6,7-Dimethyl-8-(1-D-ribityl)lumazine + Phosphate + 2 H2O  (cytoplasm)
   Genes: G_MCZ8405080__46__1 or G_MCZ8401946__46__1
   KEGG R04457; MetaNetX MNXR97501

3. Riboflavin synthase (RBFSb), EC 2.5.1.9
   2 6,7-Dimethyl-8-(1-D-ribityl)lumazine => 4-(1-D-Ribitylamino)-5-aminouracil + Riboflavin  (cytoplasm)
   Genes: G_MCZ8405080__46__1
   Rhea 20773, 20774; KEGG R00066; MetaNetX MNXR103430

4. Riboflavin kinase (RBFK), EC 2.7.1.26
   ATP + Riboflavin => H+ + ADP + FMN  (cytoplasm)
   Genes: G_MCZ8401706__46__1
   Rhea 14360, 14359; KEGG R00549; MetaNetX MNXR103429

5. FMN adenylyltransferase (FMNAT), EC 2.7.7.2
   H+ + ATP + FMN => Diphosphate + FAD  (cytoplasm)
   Genes: G_MCZ8401706__46__1
   Rhea 17239, 17240; KEGG R00161; MetaNetX MNXR95501

6. FMN reductase (FMNRx), EC 1.5.1.41, 1.5.1.42, 1.5.1.36, 1.5.1.39, 1.5.1.-
   H+ + FMN + NADH => NAD+ + Reduced FMN  (cytoplasm)
   Genes: G_MCZ8404347__46__1 or G_MCZ8401228__46__1
   Rhea 21620, 21622; KEGG R05705; MetaNetX MNXR99607

7. FMN reductase (FMNRx2), EC 1.5.1.38, 1.5.1.39, 1.5.1.-
   H+ + FMN + NADPH => NADP+ + Reduced FMN  (cytoplasm)
   Genes: G_MCZ8401228__46__1
   Rhea 21625, 50759; KEGG R05706; MetaNetX MNXR99597

8. Flavin reductase (FLVR), EC 1.5.1.41, 1.5.1.30
   H+ + Riboflavin + NADPH => NADP+ + Reduced riboflavin  (cytoplasm)
   Genes: G_MCZ8404347__46__1 or G_MCZ8403247__46__1
   Rhea 19378, 19379; KEGG R05707; MetaNetX MNXR99601

9. Flavin reductase (NAD) (FLVRx), EC 1.5.1.41, 1.5.1.36
   H+ + Riboflavin + NADH => NAD+ + Reduced riboflavin  (cytoplasm)
   Genes: G_MCZ8404347__46__1
   Rhea 31458, 31457; KEGG R09750; MetaNetX MNXR99602

10. Glutathione oxidoreductase (GTHOr), EC 1.8.1.7
   H+ + NADPH + Oxidized glutathione <=> 2 Reduced glutathione + NADP+  (cytoplasm)
   Genes: G_MCZ8402995__46__1
   Rhea 11740, 11743; KEGG R00115; MetaNetX MNXR100098

11. Formaldehyde glutathione ligase (spontaneous) (FALGTHLs), EC 4.4.1.22
   Reduced glutathione + Formaldehyde <=> Hydroxymethylglutathione  (cytoplasm)
   Genes: none (spontaneous)
   Rhea 22488, 22490; KEGG R06982; MetaNetX MNXR99239

12. Formaldehyde dehydrogenase (FALDH2), EC 1.1.1.284
   NAD+ + Hydroxymethylglutathione <=> H+ + S-Formylglutathione + NADH  (cytoplasm)
   Genes: G_MCZ8404930__46__1
   Rhea 19985, 19987; KEGG R06983; MetaNetX MNXR99237

13. S-Formylglutathione hydralase (SFGTHi), EC 3.1.2.12
   H2O + S-Formylglutathione => H+ + Reduced glutathione + Formate  (cytoplasm)
   Genes: G_MCZ8404698__46__1 or G_MCZ8404698__46__1
   Rhea 14963, 14964; KEGG R00527; MetaNetX MNXR104357

14. NAD diphosphatase (NADDP), EC 3.6.1.22, 3.6.1.9
   NAD+ + H2O => 2 H+ + NMN + AMP  (cytoplasm)
   Genes: G_MCZ8400280__46__1
   Rhea 11802, 11800; KEGG R00103; MetaNetX MNXR101861

15. Nicotinamide-nucleotide amidase (NMNDA), EC 3.5.1.42
   H2O + NMN => Ammonium + Nicotinate D-ribonucleotide  (cytoplasm)
   Genes: G_MCZ8402430__46__1 or G_MCZ8401942__46__1
   Rhea 12402, 12400; KEGG R02322; MetaNetX MNXR101969

16. Hydroxymethylpyrimidine kinase (ATP) (HMPK1), EC 2.7.1.49
   ATP + 4-Amino-5-hydroxymethyl-2-methylpyrimidine => H+ + 4-Amino-2-methyl-5-phosphomethylpyrimidine + ADP  (cytoplasm)
   Genes: G_MCZ8401487__46__1 or G_MCZ8405736__46__1
   MetaNetX MNXR143164

17. Phosphomethylpyrimidine kinase (PMPK), EC 2.7.4.7
   4-Amino-2-methyl-5-phosphomethylpyrimidine + ATP => ADP + 2-Methyl-4-amino-5-hydroxymethylpyrimidine diphosphate  (cytoplasm)
   Genes: G_MCZ8401487__46__1 or G_MCZ8405736__46__1
   MetaNetX MNXR143305

18. Thiamine-phosphate diphosphorylase (TMPPP), EC 2.5.1.3
   H+ + 2-Methyl-4-amino-5-hydroxymethylpyrimidine diphosphate + 4-Methyl-5-(2-phosphoethyl)-thiazole => Diphosphate + Thiamin monophosphate  (cytoplasm)
   Genes: G_MCZ8405735__46__1
   Rhea 22328, 22329; KEGG R03223; MetaNetX MNXR104908

19. Thiamine-phosphate kinase (TMPK), EC 2.7.4.16
   ATP + Thiamin monophosphate => Thiamine diphosphate + ADP  (cytoplasm)
   Genes: G_MCZ8401944__46__1
   Rhea 15913, 15916; KEGG R00617; MetaNetX MNXR104907

20. 2-Methyl-4-amino-5-hydroxymethylpyrimidine diphosphatase (2MAHMP)
   H2O + 2-Methyl-4-amino-5-hydroxymethylpyrimidine diphosphate => H+ + 4-Amino-2-methyl-5-phosphomethylpyrimidine + Phosphate  (cytoplasm)
   Genes: G_MCZ8404272__46__1
   MetaNetX MNXR142616

21. NAD kinase (NADK), EC 2.7.1.23
   NAD+ + ATP => H+ + ADP + NADP+  (cytoplasm)
   Genes: G_MCZ8402523__46__1
   Rhea 18631, 18632; KEGG R00104; MetaNetX MNXR101882

22. Isochorismate synthase (ICHORS_copy1), EC 5.4.4.2
   Chorismate => Isochorismate  (cytoplasm)
   Genes: G_MCZ8404428__46__1
   Rhea 18986, 18985; KEGG R01717; MetaNetX MNXR100784

23. Isochorismatase (ICHORT), EC 3.3.2.1
   Isochorismate + H2O => Pyruvate + 2,3-Dihydro-2,3-dihydroxybenzoate  (cytoplasm)
   Genes: G_MCZ8405730__46__1 or G_MCZ8405822__46__1 or G_MCZ8401583__46__1
   Rhea 11112, 11115; KEGG R03037; MetaNetX MNXR100785

24. 1-deoxy-D-xylulose 5-phosphate synthase (DXPS), EC 2.2.1.7
   H+ + Glyceraldehyde 3-phosphate + Pyruvate => 1-deoxy-D-xylulose 5-phosphate + CO2  (cytoplasm)
   Genes: G_MCZ8399865__46__1
   Rhea 12605, 12607; KEGG R05636; MetaNetX MNXR97831

25. Thiazole phosphate synthesis (THZPSN3)
   IscS with bound sulfur + H+ + 1-deoxy-D-xylulose 5-phosphate + ATP + Dehydroglycine + NADPH => Diphosphate + NADP+ + 2 H2O + 4-Methyl-5-(2-phosphoethyl)-thiazole + AMP + IscS sulfur acceptor protein + CO2  (cytoplasm)
   Genes: G_MCZ8401764__46__1 and G_MCZ8400740__46__1
   MetaNetX MNXR104861

26. ISC Cysteine desulfuration (ICYSDS)
   L-Cysteine + IscS sulfur acceptor protein => IscS with bound sulfur + L-Alanine  (cytoplasm)
   Genes: G_MCZ8401764__46__1
   MetaNetX MNXR100790

27. Alanine transaminase (ALATA_L2)
   Pyridoxal 5'-phosphate + L-Alanine => Pyridoxamine 5'-phosphate + Pyruvate  (cytoplasm)
   Genes: G_MCZ8400348__46__1 or G_MCZ8400195__46__1 or G_MCZ8402850__46__1
   Rhea 30025, 30026; MetaNetX MNXR95699

28. Hypothetical enyme (HYPOE), EC 3.1.3.74
   Pyridoxamine 5'-phosphate + H2O => Pyridoxamine + Phosphate  (cytoplasm)
   Genes: G_MCZ8400667__46__1
   Rhea 25135, 25138; KEGG R02494; MetaNetX MNXR100763

29. Pyridoxamine kinase (PYDAMK), EC 2.7.1.35
   Pyridoxamine + ATP => H+ + ADP + Pyridoxamine 5'-phosphate  (cytoplasm)
   Genes: G_MCZ8402307__46__1
   Rhea 25104, 25106; KEGG R02493; MetaNetX MNXR103357

30. Pyridoxamine 5'-phosphate oxidase (PYAM5PO), EC 1.4.3.5
   O2 + Pyridoxamine 5'-phosphate + H2O => Pyridoxal 5'-phosphate + Ammonium + Hydrogen peroxide  (cytoplasm)
   Genes: G_MCZ8404415__46__1
   Rhea 15818, 15819; KEGG R00277; MetaNetX MNXR103355

31. D-alanine transaminase (ALATA_D2)
   Pyridoxal 5'-phosphate + D-Alanine => Pyridoxamine 5'-phosphate + Pyruvate  (cytoplasm)
   Genes: G_MCZ8402850__46__1 or G_MCZ8400348__46__1 or G_MCZ8400195__46__1
   Rhea 28565, 28562; KEGG R01147; MetaNetX MNXR95697

32. Pyridoxal 5-phosphate phosphatase (PYDXPP), EC 3.1.3.74
   Pyridoxal 5'-phosphate + H2O => Phosphate + Pyridoxal  (cytoplasm)
   Genes: G_MCZ8400667__46__1
   Rhea 20536, 20535; KEGG R00173; MetaNetX MNXR103368

33. Pyridoxal kinase (PYDXK), EC 2.7.1.35
   ATP + Pyridoxal => Pyridoxal 5'-phosphate + H+ + ADP  (cytoplasm)
   Genes: G_MCZ8402307__46__1
   Rhea 10225, 10227; KEGG R00174; MetaNetX MNXR103361

34. 8-amino-7-oxononanoate synthase (AOXSr2), EC 2.3.1.47
   Pimeloyl-[acyl-carrier protein] + L-Alanine => 8-Amino-7-oxononanoate + CO2 + Acyl carrier protein  (cytoplasm)
   Genes: G_MCZ8404078__46__1
   KEGG R10124; MetaNetX MNXR95855

35. Adenosylmethionine-8-amino-7-oxononanoate transaminase (AMAOTr), EC 2.6.1.62
   S-Adenosyl-L-methionine + 8-Amino-7-oxononanoate <=> 7,8-Diaminononanoate + S-Adenosyl-4-methylthio-2-oxobutanoate  (cytoplasm)
   Genes: G_MCZ8404079__46__1
   Rhea 16863, 16861; KEGG R03231; MetaNetX MNXR95806

36. Dethiobiotin synthase (DBTS), EC 6.3.3.3
   ATP + 7,8-Diaminononanoate + CO2 => 3 H+ + ADP + Phosphate + Dethiobiotin  (cytoplasm)
   Genes: G_MCZ8404075__46__1
   Rhea 15807, 15808; KEGG R03182; MetaNetX MNXR97180

37. Biotin synthase (BTS5)
   S-Adenosyl-L-methionine + [2Fe-2S] iron-sulfur cluster + Dethiobiotin => H+ + L-Methionine + 5'-Deoxyadenosine + [2Fe-1S] desulfurated iron-sulfur cluster + Biotin  (cytoplasm)
   Genes: G_MCZ8406044__46__1
   MetaNetX MNXR96344

38. ISC [2Fe-2S] regeneration (I2FE2SR)
   IscS with bound sulfur + [2Fe-1S] desulfurated iron-sulfur cluster + IscU scaffold protein => IscU with bound [2Fe-2S] cluster + 4 H+ + IscS sulfur acceptor protein  (cytoplasm)
   Genes: G_MCZ8401764__46__1 and G_MCZ8401765__46__1
   MetaNetX MNXR100766

39. ISC [2Fe-2S] Synthesis II (I2FE2SS2)
   IscU with bound [2Fe-2S] cluster + 2 IscS with bound sulfur + FADH2 + 2 Fe2+ => 6 H+ + IscU with two bound [2Fe-2S] clusters + 2 IscS sulfur acceptor protein + FAD  (cytoplasm)
   Genes: G_MCZ8401764__46__1 and G_MCZ8401765__46__1
   MetaNetX MNXR100768

40. ISC [4Fe-4S] Reduction (I4FE4SR)
   2 H+ + FADH2 + IscU with two bound [2Fe-2S] clusters => IscU with bound [4Fe-4S] cluster + FAD  (cytoplasm)
   Genes: G_MCZ8401765__46__1
   MetaNetX MNXR100770

41. ISC [4Fe-4S] Transfer (I4FE4ST)
   4 H+ + IscU with bound [4Fe-4S] cluster => IscU scaffold protein + [4Fe-4S] iron-sulfur cluster  (cytoplasm)
   Genes: G_MCZ8401766__46__1 and G_MCZ8401765__46__1
   MetaNetX MNXR100771

42. Lipoate synthase (LIPOS)
   Octanoate (protein bound) + H+ + NAD+ + 2 S-Adenosyl-L-methionine + [4Fe-4S] iron-sulfur cluster => 2 L-Methionine + 2 5'-Deoxyadenosine + 2 Fe2+ + Lipoate (protein bound) + [2Fe-2S] iron-sulfur cluster + NADH  (cytoplasm)
   Genes: G_MCZ8400535__46__1
   MetaNetX MNXR101090

43. 5'-deoxyadenosine nuclosidase (5DOAN)
   5'-Deoxyadenosine + H2O => 5'-deoxyribose + Adenine  (cytoplasm)
   Rhea 29862, 29860; MetaNetX MNXR95069

44. Ferrochelatase (FCLT), EC 4.99.1.1
   Protoporphyrin + Fe2+ => 2 H+ + Protoheme  (cytoplasm)
   Genes: G_MCZ8402525__46__1
   Rhea 22585, 22586; KEGG R00310; MetaNetX MNXR99471

45. Heme O synthase (HEMEOS), EC 2.5.1.-
   Farnesyl diphosphate + H2O + Protoheme => Diphosphate + Heme O  (cytoplasm)
   Genes: G_MCZ8402439__46__1
   Rhea 28073, 28070; KEGG R07411; MetaNetX MNXR100596

46. Iron-sulfur cluster repair (FESR)
   Fe2+ + [3Fe-4S] damaged iron-sulfur cluster => [4Fe-4S] iron-sulfur cluster  (cytoplasm)
   MetaNetX MNXR99587

47. Iron-sulfur cluster damage (peroxide, spontaneous) (FESD1s)
   2 H+ + Hydrogen peroxide + 2 [4Fe-4S] iron-sulfur cluster => 2 Iron (Fe3+) + 2 H2O + 2 [3Fe-4S] damaged iron-sulfur cluster  (cytoplasm)
   Genes: none (spontaneous)
   MetaNetX MNXR99585

48. Fe(III) reduction (FE3Ri)
   FADH2 + 2 Iron (Fe3+) => 2 H+ + 2 Fe2+ + FAD  (cytoplasm)
   Genes: G_MCZ8404347__46__1
   Rhea 30155, 30157; MetaNetX MNXR99524

49. ISC [2Fe-2S] Synthesis (I2FE2SS)
   2 IscS with bound sulfur + FADH2 + 2 Fe2+ + IscU scaffold protein => IscU with bound [2Fe-2S] cluster + 6 H+ + 2 IscS sulfur acceptor protein + FAD  (cytoplasm)
   Genes: G_MCZ8401764__46__1 and G_MCZ8401765__46__1
   MetaNetX MNXR100767

50. ISC [2Fe-2S] Transfer (I2FE2ST)
   IscU with bound [2Fe-2S] cluster + 4 H+ => [2Fe-2S] iron-sulfur cluster + IscU scaffold protein  (cytoplasm)
   Genes: G_MCZ8401766__46__1 and G_MCZ8401765__46__1
   MetaNetX MNXR100769

51. Sirohydrochlorin ferrochelatase (SHCHF), EC 4.99.1.4
   Fe2+ + Sirohydrochlorin => 3 H+ + Siroheme  (cytoplasm)
   Genes: G_MCZ8403733__46__1
   Rhea 24360, 24361; KEGG R02864; MetaNetX MNXR104375

52. Iron-sulfur cluster damage (nitrous oxide, spontaneous) (FESD2s)
   2 H+ + 2 Nitric oxide + 2 [4Fe-4S] iron-sulfur cluster => Nitrous oxide + 2 Iron (Fe3+) + H2O + 2 [3Fe-4S] damaged iron-sulfur cluster  (cytoplasm)
   Genes: none (spontaneous)
   MetaNetX MNXR99586

53. SUF [2Fe-2S] regeneration (S2FE2SR)
   SufSE with bound sulfur + ATP + H2O + [2Fe-1S] desulfurated iron-sulfur cluster + SufBCD scaffold complex => 5 H+ + SufBCD with bound [2Fe-2S] cluster + ADP + Phosphate + SufSE sulfur acceptor complex  (cytoplasm)
   Genes: G_MCZ8404118__46__1
   MetaNetX MNXR104149

54. SUF [2Fe-2S] Transfer (S2FE2ST)
   4 H+ + SufBCD with bound [2Fe-2S] cluster => SufBCD scaffold complex + [2Fe-2S] iron-sulfur cluster  (cytoplasm)
   Genes: G_MCZ8401766__46__1
   MetaNetX MNXR104152

55. SUF Cysteine desulfuration (SCYSDS)
   L-Cysteine + SufSE sulfur acceptor complex => SufSE with bound sulfur + L-Alanine  (cytoplasm)
   Genes: G_MCZ8399882__46__1
   MetaNetX MNXR104298

56. MoaD sulfuration (nadh, assumed) (MOADSUx)
   IscS with bound sulfur + MoaD Protein with bound AMP + NADH => NAD+ + MoaD Protein with thiocarboxylate + AMP + IscS sulfur acceptor protein  (cytoplasm)
   Genes: G_MCZ8405539__46__1 and G_MCZ8401764__46__1
   MetaNetX MNXR101682

57. Molybdopterin synthase (MPTS)
   Cyclic pyranopterin monophosphate + Copper + 2 MoaD Protein with thiocarboxylate => 5 H+ + Molybdopterin + 2 MoaD Protein with carboxylate  (cytoplasm)
   Genes: G_MCZ8404421__46__1
   MetaNetX MNXR143253

58. Molybdopterin synthase sulfurylase (MPTSS)
   H+ + ATP + MoaD Protein with carboxylate => MoaD Protein with bound AMP + Diphosphate  (cytoplasm)
   Genes: G_MCZ8400740__46__1
   MetaNetX MNXR101736

59. Molybdopterin adenylyltransferase (MPTAT), EC 2.7.7.75
   H+ + Molybdopterin + ATP => Adenylated molybdopterin + Diphosphate  (cytoplasm)
   Genes: G_MCZ8403692__46__1
   Rhea 31333, 31334; KEGG R09726; MetaNetX MNXR101730

60. Molybdenum cofactor synthase (MOCOS)
   2 H+ + Adenylated molybdopterin + Molybdate => Copper + H2O + AMP + Molybdenum cofactor  (cytoplasm)
   Genes: G_MCZ8405536__46__1
   MetaNetX MNXR138626

61. Bis-molybdenum cofactor synthase (BMOCOS)
   Adenylated molybdopterin + Molybdenum cofactor => Bis-molybdenum cofactor + Copper + AMP  (cytoplasm)
   Genes: G_MCZ8405536__46__1
   MetaNetX MNXR138144

62. Bis-molybdopterin guanine dinucleotide synthase (single GDP) (BMOGDS1)
   H+ + Bis-molybdenum cofactor + GTP => Bis-molybdopterin mono-guanine dinucleotide + Diphosphate  (cytoplasm)
   Genes: (G_MCZ8403380__46__1 and G_MCZ8405535__46__1) or G_MCZ8405535__46__1
   MetaNetX MNXR96315

63. Bis-molybdopterin guanine dinucleotide synthase (BMOGDS2)
   H+ + Bis-molybdopterin mono-guanine dinucleotide + GTP => Bis-molybdopterin guanine dinucleotide + Diphosphate  (cytoplasm)
   Genes: (G_MCZ8403380__46__1 and G_MCZ8405535__46__1) or G_MCZ8405535__46__1
   MetaNetX MNXR96316

64. Molybdopterin guanine dinucleotide synthase (MOGDS)
   H+ + GTP + Molybdenum cofactor => Molybdopterin guanine dinucleotide + Diphosphate  (cytoplasm)
   Genes: (G_MCZ8403380__46__1 and G_MCZ8405535__46__1) or G_MCZ8405535__46__1
   MetaNetX MNXR138629

65. Molybdopterin cytidine dinucleotide synthase (MOCDS)
   H+ + CTP + Molybdenum cofactor => Diphosphate + Molybdopterin cytosine dinucleotide  (cytoplasm)
   MetaNetX MNXR138625

66. Tungsten pterin cofactor synthase (WCOS)
   2 H+ + Adenylated molybdopterin + Tungstate => Tungsten binding cofactor + Copper + H2O + AMP  (cytoplasm)
   Genes: G_MCZ8405536__46__1
   MetaNetX MNXR138920

67. Tungsten bispterin cofactor synthase (BWCOS)
   Tungsten binding cofactor + Adenylated molybdopterin => Tungsten bispterin cofactor + Copper + AMP  (cytoplasm)
   Genes: G_MCZ8405536__46__1
   MetaNetX MNXR138151

68. Tungsten bispterin guanine dinucleotide synthase (single GDP) (BWCOGDS1)
   H+ + Tungsten bispterin cofactor + GTP => Diphosphate + Tungsten bispterin cofactor mono-guanine dinucleotide  (cytoplasm)
   Genes: (G_MCZ8403380__46__1 and G_MCZ8405535__46__1) or G_MCZ8405535__46__1
   MetaNetX MNXR96356

69. Tungsten bispterin guanine dinucleotide synthase (BWCOGDS2)
   H+ + Tungsten bispterin cofactor mono-guanine dinucleotide + GTP => Tungsten bispterin cofactor guanine dinucleotide + Diphosphate  (cytoplasm)
   Genes: (G_MCZ8403380__46__1 and G_MCZ8405535__46__1) or G_MCZ8405535__46__1
   MetaNetX MNXR96357

70. Pyridoxine 5'-phosphate synthase (PDX5PS)
   NAD+ + O-Phospho-4-hydroxy-L-threonine + 1-deoxy-D-xylulose 5-phosphate => H+ + Phosphate + Pyridoxine 5'-phosphate + 2 H2O + NADH + CO2  (cytoplasm)
   Genes: G_MCZ8399875__46__1 and G_MCZ8404062__46__1
   MetaNetX MNXR102439

71. Pyridoxine 5-phosphate phosphatase (PDXPP), EC 3.1.3.74
   Pyridoxine 5'-phosphate + H2O => Pyridoxine + Phosphate  (cytoplasm)
   Genes: G_MCZ8400667__46__1
   Rhea 25114, 25113; KEGG R01911; MetaNetX MNXR102440

72. Pyridoxine kinase (PYDXNK), EC 2.7.1.35
   Pyridoxine + ATP => H+ + ADP + Pyridoxine 5'-phosphate  (cytoplasm)
   Genes: G_MCZ8402307__46__1
   Rhea 25111, 25110; KEGG R01909; MetaNetX MNXR103362

73. Pyridoxine 5'-phosphate oxidase (anaerboic (PDX5PO2)
   NAD+ + Pyridoxine 5'-phosphate => Pyridoxal 5'-phosphate + H+ + NADH  (cytoplasm)
   MetaNetX MNXR102437

74. Pyridoxine 5'-phosphate oxidase (PDX5POi), EC 1.4.3.5
   O2 + Pyridoxine 5'-phosphate => Pyridoxal 5'-phosphate + Hydrogen peroxide  (cytoplasm)
   Genes: G_MCZ8404415__46__1
   Rhea 15151, 15149; KEGG R00278; MetaNetX MNXR102438

75. 1-deoxy-D-xylulose reductoisomerase (DXPRIi), EC 1.1.1.267
   H+ + 1-deoxy-D-xylulose 5-phosphate + NADPH => 2-C-methyl-D-erythritol 4-phosphate + NADP+  (cytoplasm)
   Genes: G_MCZ8403878__46__1
   Rhea 13720, 13717; KEGG R05688; MetaNetX MNXR97830

76. 2-C-methyl-D-erythritol 4-phosphate cytidylyltransferase (MEPCT), EC 2.7.7.60
   H+ + CTP + 2-C-methyl-D-erythritol 4-phosphate => 4-(cytidine 5'-diphospho)-2-C-methyl-D-erythritol + Diphosphate  (cytoplasm)
   Genes: G_MCZ8400292__46__1
   Rhea 13430, 13429; KEGG R05633; MetaNetX MNXR96807

77. 4-(cytidine 5'-diphospho)-2-C-methyl-D-erythritol kinase (CDPMEK), EC 2.7.1.148
   4-(cytidine 5'-diphospho)-2-C-methyl-D-erythritol + ATP => H+ + 2-phospho-4-(cytidine 5'-diphospho)-2-C-methyl-D-erythritol + ADP  (cytoplasm)
   Genes: G_MCZ8401979__46__1
   Rhea 18437, 18440; KEGG R05634; MetaNetX MNXR96558

78. 2-C-methyl-D-erythritol 2,4-cyclodiphosphate synthase (MECDPS), EC 4.6.1.12
   2-phospho-4-(cytidine 5'-diphospho)-2-C-methyl-D-erythritol => 2-C-methyl-D-erythritol 2,4-cyclodiphosphate + CMP  (cytoplasm)
   Genes: G_MCZ8400291__46__1
   Rhea 23864, 23867; KEGG R05637; MetaNetX MNXR101424

79. 2C-methyl-D-erythritol 2,4 cyclodiphosphate dehydratase (MECDPDH5)
   2 Flavodoxin reduced + H+ + 2-C-methyl-D-erythritol 2,4-cyclodiphosphate => H2O + 2 Flavodoxin semi oxidized + 1-hydroxy-2-methyl-2-(E)-butenyl 4-diphosphate  (cytoplasm)
   Genes: G_MCZ8404328__46__1
   MetaNetX MNXR101450

80. 1-hydroxy-2-methyl-2-(E)-butenyl 4-diphosphate reductase (dmpp) (DMPPS), EC 1.17.1.2
   H+ + 1-hydroxy-2-methyl-2-(E)-butenyl 4-diphosphate + NADH => NAD+ + H2O + Dimethylallyl diphosphate  (cytoplasm)
   Genes: G_MCZ8400014__46__1
   MetaNetX MNXR97524

81. Dimethylallyltranstransferase (DMATT), EC 2.5.1.1
   Isopentenyl diphosphate + Dimethylallyl diphosphate => Geranyl diphosphate + Diphosphate  (cytoplasm)
   Genes: G_MCZ8399864__46__1 or G_MCZ8400752__46__1
   Rhea 22410, 22409; KEGG R01658; MetaNetX MNXR97512

82. Geranyltranstransferase (GRTT), EC 2.5.1.10
   Geranyl diphosphate + Isopentenyl diphosphate => Diphosphate + Farnesyl diphosphate  (cytoplasm)
   Genes: G_MCZ8399864__46__1
   Rhea 19361, 19364; KEGG R02003; MetaNetX MNXR99634

83. Undecaprenyl diphosphate synthase (UDCPDPS), EC 2.5.1.31
   Farnesyl diphosphate + 8 Isopentenyl diphosphate => 8 Diphosphate + Undecaprenyl diphosphate  (cytoplasm)
   Genes: G_MCZ8403876__46__1
   MetaNetX MNXR105043

84. Octaprenyl pyrophosphate synthase (OCTDPS), EC 2.5.1.90
   Farnesyl diphosphate + 5 Isopentenyl diphosphate => All-trans-Octaprenyl diphosphate + 5 Diphosphate  (cytoplasm)
   Genes: G_MCZ8400752__46__1
   Rhea 27801, 27799; KEGG R09248; MetaNetX MNXR102153

85. Hydroxybenzoate octaprenyltransferase (HBZOPT), EC 2.5.1.39
   4-Hydroxybenzoate + All-trans-Octaprenyl diphosphate => Diphosphate + 3-Octaprenyl-4-hydroxybenzoate  (cytoplasm)
   Genes: G_MCZ8400501__46__1
   Rhea 27783, 27785; KEGG R05615; MetaNetX MNXR100566

86. Octaprenyl-hydroxybenzoate decarboxylase (OPHBDC), EC 4.1.1.98
   H+ + 3-Octaprenyl-4-hydroxybenzoate => 2-Octaprenylphenol + CO2  (cytoplasm)
   Genes: G_MCZ8403723__46__1
   Rhea 27778, 27780; KEGG R04986; MetaNetX MNXR102201

87. 2-Octaprenylphenol hydroxylase (anaerobic) (OPHHX3)
   NAD+ + 2 ATP + 2-Octaprenylphenol + 3 H2O => 3 H+ + 2 ADP + 2 Phosphate + 2-Octaprenyl-6-hydroxyphenol + NADH  (cytoplasm)
   MetaNetX MNXR102204

88. 2-octaprenyl-6-hydroxyphenol methylase (OHPHM), EC 2.1.1.222
   S-Adenosyl-L-methionine + 2-Octaprenyl-6-hydroxyphenol => H+ + S-Adenosyl-L-homocysteine + 2-Octaprenyl-6-methoxyphenol  (cytoplasm)
   Genes: G_MCZ8400076__46__1
   Rhea 27772, 27773; KEGG R04988; MetaNetX MNXR102170

89. 2-octaprenyl-6-methoxyphenol hydroxylase (NADPH) (OMPHHXy)
   H+ + O2 + 2-Octaprenyl-6-methoxyphenol + NADPH => NADP+ + H2O + 2-Octaprenyl-6-methoxy-1,4-benzoquinol  (cytoplasm)
   Genes: G_MCZ8405496__46__1

90. 2-Octaprenyl-6-methoxy-benzoquinol methylase (OMBZLM), EC 2.1.1.201
   S-Adenosyl-L-methionine + 2-Octaprenyl-6-methoxy-1,4-benzoquinol => H+ + S-Adenosyl-L-homocysteine + 2-Octaprenyl-3-methyl-6-methoxy- 1,4-benzoquinol  (cytoplasm)
   Genes: G_MCZ8401479__46__1
   Rhea 27774, 27777; MetaNetX MNXR115030

91. 2-Octaprenyl-3-methyl-6-methoxy-1,4-benzoquinol hydroxylase (NADPHl) (OMMBLHXy)
   H+ + O2 + NADPH + 2-Octaprenyl-3-methyl-6-methoxy- 1,4-benzoquinol => NADP+ + 2-Octaprenyl-3-methyl-5-hydroxy-6-methoxy-1,4-benzoquinol + H2O  (cytoplasm)
   Genes: G_MCZ8401270__46__1

92. 3-Dimethylubiquinonol 3-methyltransferase (DMQMT), EC 2.1.1.64
   S-Adenosyl-L-methionine + 2-Octaprenyl-3-methyl-5-hydroxy-6-methoxy-1,4-benzoquinol => H+ + Ubiquinol-8 + S-Adenosyl-L-homocysteine  (cytoplasm)
   Genes: G_MCZ8400076__46__1
   Rhea 28682, 28680; MetaNetX MNXR97527

93. 2-Octaprenylphenol hydroxylase (NADPH) (OPHHXy)
   H+ + O2 + 2-Octaprenylphenol + NADPH => NADP+ + H2O + 2-Octaprenyl-6-hydroxyphenol  (cytoplasm)
   Genes: G_MCZ8401270__46__1

94. 1-hydroxy-2-methyl-2-(E)-butenyl 4-diphosphate reductase (ipdp) (IPDPS), EC 1.17.1.2
   H+ + 1-hydroxy-2-methyl-2-(E)-butenyl 4-diphosphate + NADH => NAD+ + H2O + Isopentenyl diphosphate  (cytoplasm)
   Genes: G_MCZ8400014__46__1
   MetaNetX MNXR100874

95. GTP cyclohydrolase II (25drapp) (GTPCII2), EC 3.5.4.25
   3 H2O + GTP => 2 H+ + Diphosphate + Formate + 2,5-Diamino-6-(ribosylamino)-4-(3H)-pyrimidinone 5'-phosphate  (cytoplasm)
   Genes: G_MCZ8401947__46__1
   Rhea 23707, 23705; KEGG R00425; MetaNetX MNXR100455